blankName (saracardoso/Metabolic_Models): Tryptophan metabolism
Organism: Homo sapiens
14 reactions and 19 genes.

1. MAR03164, EC 4.2.1.17
   crotonyl-CoA + H2O → (S)-3-hydroxybutyryl-CoA  (mitochondria)
   Genes: HADHA and EHHADH and ECHS1
   Evidence: PMID 1735445, 8012501, 8188243, 13295248

2. MAR03166, EC 1.1.1.35, 1.1.1.211
   (S)-3-hydroxybutyryl-CoA + NAD+ → acetoacetyl-CoA + H+ + NADH  (mitochondria)
   Genes: HSD17B10 and HADHA and HADH
   Evidence: PMID 10231530, 10329704, 1651711, 1735445, 6773478, 7150615, 8188243, 8687463, 9553139, 8687463, 10231530

3. MAR03885, EC 2.3.1.9
   acetoacetyl-CoA + CoA ⇌ 2 acetyl-CoA  (mitochondria)
   Genes: ACAT1
   Evidence: PMID 10064897, 10806397, 1121274, 11330060, 15733928, 1679347, 16927236, 17236799, 1735445, 1979337, 3194209, 6131897, 6378901, 7911016, 8241273, 3709573

4. MAR04250
   2-amino-3-carboxymuconate semialdehyde → H+ + H2O + quinolinate  (cytosol)

5. MAR08091, EC 4.1.1.28
   3-hydroxy-L-kynurenine + H+ → 3-hydroxykynurenamine + CO2  (cytosol)
   Genes: DDC

6. MAR08092, EC 1.4.3.4
   3-hydroxykynurenamine + O2 → 4,8-dihydroxyquinoline + H+ + H2O2 + NH3  (cytosol)
   Genes: MAOB or MAOA

7. MAR08563, EC 1.2.1.4, 1.2.1.5
   H2O + indole-3-acetaldehyde + NAD+ → 2 H+ + indoleacetate + NADH  (mitochondria)
   Genes: ALDH2 or ALDH1B1 or ALDH7A1 Closed in the default model.

8. MAR08564, EC 2.6.1.7
   AKG + kynurenine → 4-(2-aminophenyl)-2,4-dioxobutanoate + glutamate  (cytosol)
   Genes: AADAT or KYAT3 or KYAT1 Closed in the default model.

9. MAR08565
   4-(2-aminophenyl)-2,4-dioxobutanoate → 4-hydroxy-2-quinolinecarboxylic acid + H2O  (cytosol) Closed in the default model.

10. MAR08566, EC 1.14.14.1
   H+ + melatonin + NADPH + O2 → 6-hydroxymelatonin + H2O + NADP+  (cytosol)
   Genes: CYP1B1 or CYP1A1 or CYP1A2 or CYP2C19 Closed in the default model.

11. RE2426C (MAR03119), EC 3.4.21.59
   H2O + melatonin → 6-hydroxymelatonin + 2 H+  (cytosol)
   Evidence: PMID 12044950 Closed in the default model.

12. RE2439C (MAR03120), EC 2.5.1.18
   4 H+ + 3 melatonin + 4 O2- → 3 formyl-N-acetyl-5-methoxykynurenamine + 2 H2O  (cytosol)
   Evidence: PMID 12044950

13. RE2601C (MAR03168), EC 3.4.15.1
   H2O + melatonin → H+ + melatonin radical  (cytosol)
   Evidence: PMID 12044950 Closed in the default model.

14. RE2746C (MAR03255)
   melatonin radical → cyclic-3-hydroxymelatonin + H+  (cytosol)
   Evidence: PMID 12044950 Closed in the default model.

Genes: HADHA, EHHADH, ECHS1, HSD17B10, HADH, ACAT1, DDC, MAOB, MAOA, ALDH2, ALDH1B1, ALDH7A1, AADAT, KYAT3, KYAT1, CYP1B1, CYP1A1, CYP1A2, CYP2C19